Glyoxylate and dicarboxylate metabolism in Cellvibrio japonicus (strain Ueda107)
Subsystem of Path2Models BMID000000140293, a genome-scale metabolic model of Cellvibrio japonicus (strain Ueda107). It holds 17 reactions and 30 genes.
The model assigns no subsystems; reactions are grouped by the KEGG pathway of their KEGG reaction, so a group may be only a fragment of its pathway. Arrows are two-way because the pipeline did not curate directions.

- H2O + cis-aconitate(3-) <=> isocitrate(3-) in the intracellular. isocitrate hydro-lyase (cis-aconitate-forming) (EC 4.2.1.3), encoded by CJA_2001.
- H2O + cis-aconitate(3-) <=> citrate in the intracellular. citrate hydro-lyase (cis-aconitate-forming) (EC 4.2.1.3, 4.2.1.4), encoded by CJA_2001 or MetaCyc_GHIT_1993_MONOMER.
- H2O + acetyl-CoA(4-) + oxaloacetate <=> H(+) + CoA + citrate in the intracellular. acetyl-CoA:oxaloacetate C-acetyltransferase (thioester-hydrolysing) (EC 2.3.3.1, 2.3.3.3, 4.1.3.7), encoded by CJA_0756 or CJA_0758 or CJA_1499 or MetaCyc_GHIT_756_MONOMER or MetaCyc_GHIT_1493_MONOMER.
- H(+) + L-glutamine zwitterion + ADP + phosphate <=> NH4(+) + ATP + L-glutamate in the intracellular. L-Glutamate:ammonia ligase (ADP-forming) (EC 6.3.1.2), encoded by CJA_3534 or MetaCyc_GHIT_3523_MONOMER.
- 2 H(+) + 2 reduced ferredoxin + 2-oxoglutarate + L-glutamine zwitterion <=> 2 oxidized ferredoxin + 2 L-glutamate in the intracellular. L-glutamate:ferredoxin oxidoreductase (transaminating) (EC 1.4.7.1), encoded by MetaCyc_GHIT_1965_MONOMER.
- formamide + H2O <=> NH4(+) + formate in the intracellular. Formamide amidohydrolase (EC 3.5.1.49), encoded by CJA_0963 or MetaCyc_GHIT_962_MONOMER.
- H2O + 10-formyltetrahydrofolate(2-) <=> H(+) + formate + (6S)-5,6,7,8-tetrahydrofolate in the intracellular. 10-Formyltetrahydrofolate amidohydrolase (EC 3.5.1.10), encoded by CJA_1602 or MetaCyc_GHIT_1596_MONOMER.
- formate + NAD(+) <=> NADH(2-) + CO(2) in the intracellular. Formate:NAD+ oxidoreductase (EC 1.2.1.2), encoded by MetaCyc_GHIT_1399_MONOMER.
- glycine + (6S)-5,6,7,8-tetrahydrofolate + NAD(+) <=> NADH(2-) + CO(2) + NH4(+) + (6R)-5,10-methylenetetrahydrofolate in the intracellular. glycine synthase (EC 1.4.4.2, 1.8.1.4, 2.1.2.10), encoded by CJA_0420 or CJA_0421 or MetaCyc_GHIT_3562_MONOMER.
- (6R)-5,10-methylenetetrahydrofolate + H2O + glycine <=> L-serine + (6S)-5,6,7,8-tetrahydrofolate in the intracellular. 5,10-Methylenetetrahydrofolate:glycine hydroxymethyltransferase (EC 2.1.2.1), encoded by CJA_2703 or CJA_0421 or MetaCyc_GHIT_2694_MONOMER.
- L-serine + glyoxylate <=> glycine + 3-hydroxypyruvate in the intracellular. L-Serine:glyoxylate aminotransferase (EC 2.6.1.45), encoded by CJA_2703.
- H(+) + NADH(2-) + oxaloacetate <=> NAD(+) + (S)-malate in the intracellular. (S)-malate:NAD+ oxidoreductase (EC 1.1.1.299, 1.1.1.37, 1.1.1.38), encoded by CJA_1983 or MetaCyc_GHIT_1975_MONOMER.
- H2O + acetyl-CoA(4-) + glyoxylate <=> H(+) + CoA + (S)-malate in the intracellular. acetyl-CoA:glyoxylate C-acetyltransferase (thioester-hydrolysing, carboxymethyl-forming) (EC 2.3.3.9, 4.1.3.2), no gene assigned.
- pyruvate + glyoxylate <=> 4-hydroxy-2-oxoglutarate(2-) in the intracellular. 4-hydroxy-2-oxoglutarate glyoxylate-lyase (pyruvate-forming) (EC 4.1.1.3, 4.1.2.14, 4.1.3.16), encoded by CJA_1352.
- H2O + 2-phosphonatoglycolate(3-) <=> glycolate + phosphate in the intracellular. 2-Phosphoglycolate phosphohydrolase (EC 3.1.3.18), encoded by CJA_1670 or CJA_2129 or MetaCyc_GHIT_1664_MONOMER.
- 2 H(+) + 3-phospho-D-glycerate + 2-phosphonatoglycolate(3-) <=> D-ribulose 1,5-bisphosphate(4-) + dioxygen in the intracellular. D-Ribulose 1,5-bisphosphate oxygenase (EC 4.1.1.-, 4.1.1.39), encoded by CJA_1059 or CJA_2039.
- 2 H2O + dioxygen <=> 2 hydrogen peroxide in the intracellular. hydrogen-peroxide:hydrogen-peroxide oxidoreductase (EC 1.11.1.21, 1.11.1.6), encoded by MetaCyc_GHIT_25_MONOMER or MetaCyc_GHIT_2882_MONOMER.

Genes: CJA_2001, MetaCyc_GHIT_1993_MONOMER, CJA_0756, CJA_0758, CJA_1499, MetaCyc_GHIT_756_MONOMER, MetaCyc_GHIT_1493_MONOMER, CJA_1983, MetaCyc_GHIT_1975_MONOMER, CJA_3534, MetaCyc_GHIT_3523_MONOMER, CJA_2703, CJA_0421, MetaCyc_GHIT_2694_MONOMER, CJA_1352, CJA_0963, MetaCyc_GHIT_962_MONOMER, CJA_1602, MetaCyc_GHIT_1596_MONOMER, CJA_1670, CJA_2129, MetaCyc_GHIT_1664_MONOMER, CJA_0420, MetaCyc_GHIT_3562_MONOMER, CJA_1059, CJA_2039, MetaCyc_GHIT_1965_MONOMER, MetaCyc_GHIT_1399_MONOMER, MetaCyc_GHIT_25_MONOMER, MetaCyc_GHIT_2882_MONOMER